NAD metabolism in Streptococcus agalactiae FSL C1 487
Subsystem of AGORA2 Streptococcus agalactiae FSL C1 487, a genome-scale metabolic model of Streptococcus agalactiae FSL C1 487, version 2.01. It holds 14 reactions and 17 genes.

1. NAD Kinase, EC 2.7.1.23
   ATP + Nicotinamide adenine dinucleotide => ADP + proton + Nicotinamide adenine dinucleotide phosphate  (cytosol)
   Genes: SAG0007_RS113070

2. NAD kinase (dTTP), EC 2.7.1.23
   dTTP + Nicotinamide adenine dinucleotide => dTDP + proton + Nicotinamide adenine dinucleotide phosphate  (cytosol)
   Genes: SAG0007_RS113070

3. nicotinamide-nucleotide adenylyltransferase, EC 2.7.7.1, 2.7.7.18
   ATP + proton + NMN => Nicotinamide adenine dinucleotide + Diphosphate  (cytosol)
   Genes: SAG0007_RS118265

4. NMN phosphatase, EC 3.1.3.2
   ADP + proton + NMN => ATP + N-Ribosylnicotinamide  (cytosol)
   Genes: SAG0007_RS118810

5. Purine-Nucleoside Phosphorylase, EC 2.4.2.-, 2.4.2.1
   hydrogenphosphate + N-Ribosylnicotinamide <=> proton + Nicotinamide + alpha-D-Ribose 1-phosphate  (cytosol)
   Genes: (SAG0007_RS117385 or SAG0007_RS117375) or SAG0007_RS117375 or (WP_000022112.1 or WP_000173379.1)

6. nicotinamidase, EC 3.5.1.19
   Water + Nicotinamide => Nicotinate + Ammonium  (cytosol)
   Genes: SAG0007_RS118325

7. NAPRTase, EC 2.4.2.11
   proton + Nicotinate + 5-Phospho-alpha-D-ribose 1-diphosphate => Nicotinate D-ribonucleotide + Diphosphate  (cytosol)
   Genes: SAG0007_RS119090 or WP_000276180.1

8. Nicotinate-Nucleotide Adenylyltransferase, EC 2.7.7.1, 2.7.7.18
   ATP + proton + Nicotinate D-ribonucleotide => Deamino-NAD+ + Diphosphate  (cytosol)
   Genes: 1154771.3.971_4.peg

9. NAD synthase (nh3), EC 6.3.1.5, 6.3.5.1
   ATP + Deamino-NAD+ + Ammonium => AMP + proton + Nicotinamide adenine dinucleotide + Diphosphate  (cytosol)
   Genes: 1154771.3.799.peg

10. NAD Synthase (Glutamine-Hydrolysing), EC 6.3.5.1
   ATP + Deamino-NAD+ + L-glutamine + Water => AMP + L-glutamate + proton + Nicotinamide adenine dinucleotide + Diphosphate  (cytosol)
   Genes: WP_017768082.1

11. Nicotinate-nucleotide dimethylbenzimidazole phosphoribosyltransferase, EC 2.4.2.21
   5,6-Dimethylbenzimidazole + Nicotinate D-ribonucleotide => N1-(5-Phospho-alpha-D-ribosyl)-5,6-dimethylbenzimidazole + proton + Nicotinate  (cytosol)

12. nucleotide phosphatase, EC 2.4.2.1
   proton + Nicotinate + alpha-D-Ribose 1-phosphate <=> Nicotinate D-ribonucleoside + hydrogenphosphate  (cytosol)
   Genes: (SAG0007_RS117385 or SAG0007_RS117375) or (WP_000173379.1 or WP_000022112.1)

13. Nicotinate D-Ribonucleotide Phosphohydrolase, EC 3.1.3.-, 3.1.3.5
   Water + Nicotinate D-ribonucleotide => Nicotinate D-ribonucleoside + hydrogenphosphate  (cytosol)
   Genes: SAG0007_RS119405

14. NADH peroxidase
   Hydrogen peroxide + proton + Nicotinamide adenine dinucleotide - reduced => 2 Water + Nicotinamide adenine dinucleotide  (cytosol)
   Genes: (SAG0007_RS121085 or SAG0007_RS118995 or WP_000137245.1) or (SAG0007_RS121085 or SAG0007_RS118995 or WP_000137245.1)